EMBL GEMs Microvirga massiliensis JC119: Lipopolysaccharide Biosynthesis / Recycling
Organism: Microvirga massiliensis JC119
19 reactions and 11 genes.
The model file names no subsystems; reactions are grouped by the subsystem or pathway that their identifiers have in BiGG, VMH, KEGG or MetaCyc, so a group may be only a fragment of its pathway.

1. 3-deoxy -D-manno-octulosonic -acid 8-phosphate synthase (KDOPS), EC 2.5.1.55
   D-Arabinose 5-phosphate + H2O + Phosphoenolpyruvate => 3-Deoxy-D-manno-octulosonate 8-phosphate + Phosphate  (cytosol)
   Genes: WP_046865183.1

2. 3-deoxy-manno-octulosonate-8-phosphatase (KDOPP), EC 3.1.3.45
   H2O + 3-Deoxy-D-manno-octulosonate 8-phosphate => 3-Deoxy-D-manno-2-octulosonate + Phosphate  (cytosol)

3. 3-deoxy-manno-octulosonate cytidylyltransferase (KDOCT2), EC 2.7.7.38
   CTP + 3-Deoxy-D-manno-2-octulosonate => CMP-3-deoxy-D-manno-octulosonate + Diphosphate  (cytosol)
   Genes: WP_046862253.1

4. 3-deoxy-D-manno-octulosonic acid transferase (MOAT), EC 2.4.99.12
   CMP-3-deoxy-D-manno-octulosonate + 2,3,2'3'-Tetrakis(beta-hydroxymyristoyl)-D-glucosaminyl-1,6-beta-D-glucosamine 1,4'-bisphosphate => CMP + H+ + KDO-lipid IV(A)  (cytosol)
   Genes: WP_046866448.1

5. 3-deoxy-D-manno-octulosonic acid transferase (MOAT2), EC 2.4.99.13
   CMP-3-deoxy-D-manno-octulosonate + KDO-lipid IV(A) => CMP + H+ + KDO(2)-lipid IV(A)  (cytosol)
   Genes: WP_046866448.1

6. Endotoxin Synthesis (lauroyl transferase) (EDTXS1), EC 2.3.1.241
   Dodecanoyl-ACP (n-C12:0ACP) + KDO(2)-lipid IV(A) => Acyl carrier protein + KDO(2)-lipid IV(A) with laurate  (cytosol)
   Genes: WP_046862363.1

7. UDP-N-acetylglucosamine acyltransferase (UAGAAT), EC 2.3.1.129
   (R)-3-Hydroxytetradecanoyl-[acyl-carrier protein] + UDP-N-acetyl-D-glucosamine <=> Acyl carrier protein + UDP-3-O-(3-hydroxytetradecanoyl)-N-acetylglucosamine  (cytosol)
   Genes: WP_046865199.1 or (WP_046864922.1 and WP_046865199.1)

8. UDP-3-O-acetylglucosamine deacetylase (UHGADA), EC 3.5.1.108
   H2O + UDP-3-O-(3-hydroxytetradecanoyl)-N-acetylglucosamine => Acetate + UDP-3-O-(3-hydroxytetradecanoyl)-D-glucosamine  (cytosol)
   Genes: WP_046863050.1

9. UDP-3-O-(3-hydroxymyristoyl)glucosamine acyltransferase (U23GAAT), EC 2.3.1.191
   (R)-3-Hydroxytetradecanoyl-[acyl-carrier protein] + UDP-3-O-(3-hydroxytetradecanoyl)-D-glucosamine => Acyl carrier protein + H+ + UDP-2,3-bis(3-hydroxytetradecanoyl)glucosamine  (cytosol)
   Genes: WP_046865201.1

10. Lipid A disaccaride synthase (LPADSS), EC 2.4.1.182
   2,3-Bis(3-hydroxytetradecanoyl)-beta-D-glucosaminyl 1-phosphate + UDP-2,3-bis(3-hydroxytetradecanoyl)glucosamine => H+ + Lipid A Disaccharide + UDP  (cytosol)
   Genes: WP_046865197.1

11. Tetraacyldisaccharide 4'kinase (TDSK), EC 2.7.1.130
   ATP + Lipid A Disaccharide => ADP + H+ + 2,3,2'3'-Tetrakis(beta-hydroxymyristoyl)-D-glucosaminyl-1,6-beta-D-glucosamine 1,4'-bisphosphate  (cytosol)
   Genes: WP_046866447.1

12. UDP-sugar hydrolase (USHD), EC 3.6.1.54
   H2O + UDP-2,3-bis(3-hydroxytetradecanoyl)glucosamine => 2 H+ + 2,3-Bis(3-hydroxytetradecanoyl)-beta-D-glucosaminyl 1-phosphate + UMP  (cytosol)

13. Endotoxin Synthesis (myristoyl transferase) (EDTXS2), EC 2.3.1.243
   KDO(2)-lipid IV(A) with laurate + Myristoyl-ACP (n-C14:0ACP) => Acyl carrier protein + KDO(2)-lipid (A)  (cytosol)

14. Lipid A transport via ABC system (periplasm) (LIPAabcpp)
   ATP [cytosol] + H2O [cytosol] + KDO(2)-lipid (A) [cytosol] => ADP [cytosol] + H+ [cytosol] + Phosphate [cytosol] + KDO(2)-lipid (A) [periplasm]
   Genes: WP_046861718.1

15. Lipid A transport via vector (periplasm to extracellular) (LIPAtex)
   KDO(2)-lipid (A) [periplasm] => KDO(2)-lipid (A) [extracellular space]

16. Galactosyltransferase LPS O antigen biosynthesis (OGLT)
   Undecaprenyl phosphate + UDPgalactose => UMP + Undecaprenyl-diphosphate-galactose  (cytosol)

17. Rhamnosyl transferase LPS O antigen biosynthesis (ORLT)
   DTDP-L-rhamnose + Undecaprenyl-diphosphate-galactose => DTDP + H+ + Undecaprenyl-diphosphate-galactose-rhamnose  (cytosol)

18. Mannosyl transferase LPS O antigen biosynthesis (OMLT)
   GDP-D-mannose + Undecaprenyl-diphosphate-galactose-rhamnose => GDP + H+ + Undecaprenyl-diphosphate-galactose-rhamnose-mannose  (cytosol)

19. Abequosyl transferase LPS O antigen biosynthesis (OALT)
   Undecaprenyl-diphosphate-galactose-rhamnose-mannose + CDP-abequose => CDP + H+ + Undecaprenyl diphosphate galactose-rhamnose-mannose-abequose  (cytosol)